One subsystem of KBase model GCF_000294715.1, a genome-scale metabolic model of Bartonella quintana RM-11: 3 reactions and 1 gene.
The model file names no subsystems; reactions are grouped by the subsystem or pathway that their identifiers have in BiGG, VMH, KEGG or MetaCyc, so a group may be only a fragment of its pathway.

1. Geranylgeranyl-diphosphate:geranylgeranyl-diphosphate geranylgeranyltransferase, EC 2.5.1.32, 2.5.1.99
   2 Geranylgeranyl diphosphate => PPi + H+ + Prephytoene diphosphate  (cytosol)
   Genes: RM11_RS02475

2. prephytoene diphosphate:geranylgeranyl-diphosphate geranylgeranyltransferase, EC 2.5.1.32
   Prephytoene diphosphate => PPi + H+ + 15-cis-Phytoene  (cytosol)
   Genes: RM11_RS02475

3. prephytoene diphosphate:geranylgeranyl-diphosphate geranylgeranyltransferase, EC 2.5.1.32
   Prephytoene diphosphate => PPi + H+ + Phytoene  (cytosol)
   Genes: RM11_RS02475

Subsystem: Carotenoid biosynthesis